One subsystem of Path2Models BMID000000140210, a genome-scale metabolic model of Streptomyces scabies (strain 87.22): 12 reactions and 19 genes.
The model assigns no subsystems; reactions are grouped by the KEGG pathway of their KEGG reaction, so a group may be only a fragment of its pathway. Arrows are two-way because the pipeline did not curate directions.

1. 4-Methylcatechol:oxygen 1,2-oxidoreductase(decyclizing), EC 1.13.11.1
   2 H(+) + 3-methyl-cis,cis-muconate <=> dioxygen + 4-methylcatechol  (intracellular)
   Genes: SCAB_23641

2. toluene,NADH:oxygen oxidoreductase (1,2-hydroxylating), EC 1.14.12.11
   H(+) + NADH(2-) + dioxygen + toluene <=> toluene-cis-1,2-dihydrodiol + NAD(+)  (intracellular)
   Genes: SCAB_2181 or SCAB_70051 or SCAB_7071

3. 3-hydroxybenzaldehyde:NAD+ oxidoreductase, EC 1.2.1.28, 1.2.1.64
   H2O + 3-hydroxybenzaldehyde + NAD(+) <=> H(+) + H(+) + NADH(2-) + 3-hydroxybenzoate  (intracellular)
   Genes: SCAB_14961 or SCAB_15121

4. 3-hydroxybenzaldehyde:NADP+ oxidoreductase, EC 1.2.1.7
   H2O + 3-hydroxybenzaldehyde + NADP(+) <=> 2 H(+) + NADPH + 3-hydroxybenzoate  (intracellular)
   Genes: SCAB_14961 or SCAB_15121

5. Benzaldehyde:NAD+ oxidoreductase, EC 1.17.1.4, 1.2.1.21, 1.2.1.24, 1.2.1.28, 1.2.1.29, 1.2.1.3, 1.2.1.36, 1.2.1.39, 1.2.1.5, 1.2.1.64, 1.5.1.12
   H2O + benzaldehyde + NAD(+) <=> 2 H(+) + NADH(2-) + benzoate  (intracellular)
   Genes: SCAB_14961 or SCAB_15121

6. benzaldehyde:NADP+ oxidoreductase, EC 1.2.1.28, 1.2.1.5, 1.2.1.7
   H2O + benzaldehyde + NADP(+) <=> 2 H(+) + benzoate + NADPH  (intracellular)
   Genes: SCAB_14961 or SCAB_15121

7. Aromatic alcohol:NAD+ oxidoreductase, EC 1.1.1.1, 1.1.1.245, 1.1.1.90
   H(+) + NADH(2-) + benzaldehyde <=> benzyl alcohol + NAD(+)  (intracellular)
   Genes: SCAB_9131

8. 4-hydroxybenzaldehyde:NAD+ oxidoreductase, EC 1.17.1.4, 1.2.1.28, 1.2.1.64, 1.2.1.67
   H2O + 4-hydroxybenzaldehyde + NAD(+) <=> 2 H(+) + NADH(2-) + 4-hydroxybenzoate  (intracellular)
   Genes: SCAB_14961 or SCAB_15121

9. 4-Hydroxybenzaldehyde:NADP+ oxidoreductase, EC 1.2.1.-, 1.2.1.64, 1.2.1.7
   H2O + NADP(+) + 4-hydroxybenzaldehyde <=> 2 H(+) + 4-hydroxybenzoate + NADPH  (intracellular)
   Genes: SCAB_14961 or SCAB_15121

10. dienelactone hydrolase, EC 3.1.1.45
   H2O + 3-Chloro-2-methyldienelactone <=> H(+) + 3-chloro-2-methyl-maleylacetate  (intracellular)
   Genes: SCAB_13881 or SCAB_72331 or SCAB_8811

11. dienelactone hydrolase, EC 3.1.1.-, 3.1.1.45
   H2O + 2-chloro-5-methyl-dienelactone <=> H(+) + 2-chloro-5-methyl-maleylacetate  (intracellular)
   Genes: SCAB_13881 or SCAB_72331 or SCAB_8811

12. R05599, EC 4.2.1.-
   H2O + (E)-2-benzylidenesuccinyl-CoA(5-) <=> 2-carboxymethyl-3-hydroxyphenylpropionyl-CoA  (intracellular)
   Genes: MetaCyc_GJ76_721_MONOMER or MetaCyc_GJ76_1247_MONOMER or MetaCyc_GJ76_2674_MONOMER or MetaCyc_GJ76_3344_MONOMER or MetaCyc_GJ76_5006_MONOMER or MetaCyc_GJ76_6728_MONOMER or MetaCyc_GJ76_6951_MONOMER or MetaCyc_GJ76_8312_MONOMER or MetaCyc_GJ76_8756_MONOMER

Genes: SCAB_14961, SCAB_15121, SCAB_2181, SCAB_70051, SCAB_7071, SCAB_9131, SCAB_23641, SCAB_13881, SCAB_72331, SCAB_8811, MetaCyc_GJ76_721_MONOMER, MetaCyc_GJ76_1247_MONOMER, MetaCyc_GJ76_2674_MONOMER, MetaCyc_GJ76_3344_MONOMER, MetaCyc_GJ76_5006_MONOMER, MetaCyc_GJ76_6728_MONOMER, MetaCyc_GJ76_6951_MONOMER, MetaCyc_GJ76_8312_MONOMER, MetaCyc_GJ76_8756_MONOMER

Subsystem: Toluene degradation